A KEGG organism pathway
Organism: Talaromyces rugulosus (Eukaryotes > Fungi > Ascomycetes > Eurotiomycetes)
Projected from a reference pathway through KEGG orthologs, so not all of it need apply to this organism.

Reaction sequence 1
Step 1: ADP => dADP. dADP + Thioredoxin disulfide + H2O <=> Thioredoxin + ADP (R02017, EC 1.17.4.1). Catalysed by ribonucleoside-diphosphate reductase subunit M1: TRUGW13939_03481; ribonucleoside-diphosphate reductase subunit M2: TRUGW13939_06368.
Step 2: dADP <=> dATP. ATP + dADP <=> ADP + dATP (R01137, EC 2.7.4.6). Catalysed by nucleoside-diphosphate kinase: TRUGW13939_08423.
Step 3: New starting compound: GDP => dGDP. dGDP + Thioredoxin disulfide + H2O <=> GDP + Thioredoxin (R02019, EC 1.17.4.1). Catalysed by ribonucleoside-diphosphate reductase subunit M1: TRUGW13939_03481; ribonucleoside-diphosphate reductase subunit M2: TRUGW13939_06368.
Step 4: dGDP <=> dGTP. ATP + dGDP <=> ADP + dGTP (R01857, EC 2.7.4.6). Catalysed by nucleoside-diphosphate kinase: TRUGW13939_08423.
Step 5: New starting compound: CDP => dCDP. dCDP + Thioredoxin disulfide + H2O <=> Thioredoxin + CDP (R02024, EC 1.17.4.1). Catalysed by ribonucleoside-diphosphate reductase subunit M1: TRUGW13939_03481; ribonucleoside-diphosphate reductase subunit M2: TRUGW13939_06368.
Step 6: dCDP <=> dCTP. ATP + dCDP <=> ADP + dCTP (R02326, EC 2.7.4.6). Catalysed by nucleoside-diphosphate kinase: TRUGW13939_08423.
Step 7: New starting compound: UDP <=> dUDP. dUDP + Thioredoxin disulfide + H2O <=> Thioredoxin + UDP (R02018, EC 1.17.4.1). Catalysed by ribonucleoside-diphosphate reductase subunit M1: TRUGW13939_03481; ribonucleoside-diphosphate reductase subunit M2: TRUGW13939_06368.
Step 8: dUDP <=> dUTP. ATP + dUDP <=> ADP + dUTP (R02331, EC 2.7.4.6). Catalysed by nucleoside-diphosphate kinase: TRUGW13939_08423.

Reaction sequence 2
Step 1: UDP <=> dUDP. Reaction R02018 (TRUGW13939_03481, TRUGW13939_06368), as in step 7 of reaction sequence 1.
Step 2: dUDP <=> dUTP. Reaction R02331 (TRUGW13939_08423), as in step 8 of reaction sequence 1.
Step 3: dUTP => dUMP. dUTP + H2O <=> dUMP + Diphosphate (R02100, EC 3.6.1.23). Catalysed by dUTP diphosphatase: TRUGW13939_00396, TRUGW13939_06249.
Step 4: dUMP => dTMP. dUMP + 5,10-Methylenetetrahydrofolate <=> Dihydrofolate + dTMP (R02101, EC 2.1.1.45). Catalysed by thymidylate synthase: TRUGW13939_09982.
Step 5: dTMP => dTDP. ATP + dTMP <=> ADP + dTDP (R02094, EC 2.7.4.9). Catalysed by dTMP kinase: TRUGW13939_08427.
Step 6: dTDP <=> dTTP. ATP + dTDP <=> ADP + dTTP (R02093, EC 2.7.4.6). Catalysed by nucleoside-diphosphate kinase: TRUGW13939_08423.

Reaction sequence 3 (genes listed for only part of it)
Step 1: AMP => IMP. AMP + H2O <=> IMP + Ammonia (R00181, EC 3.5.4.6). Catalysed by AMP deaminase: TRUGW13939_01012.
Step 2: IMP => Inosine. IMP + H2O <=> Inosine + Orthophosphate (R01126, EC 3.1.3.99, 3.1.3.-). Catalysed by IMP and pyridine-specific 5'-nucleotidase: TRUGW13939_07393.
Step 3: From the substrate of step 1: AMP => Adenosine. Reaction R00183. No gene is listed for this step.
Step 4: Adenosine => Inosine. Adenosine + H2O <=> Inosine + Ammonia (R01560, EC 3.5.4.4). Catalysed by adenosine deaminase CECR1: TRUGW13939_10516.
Step 5: Inosine <=> Hypoxanthine. Inosine + Orthophosphate <=> Hypoxanthine + alpha-D-Ribose 1-phosphate (R01863, EC 2.4.2.1). Catalysed by purine-nucleoside phosphorylase: TRUGW13939_07250.
Step 6: Hypoxanthine => Xanthine. Hypoxanthine + NAD+ + H2O <=> Xanthine + NADH + H+ (R01768, EC 1.17.1.4). Catalysed by xanthine dehydrogenase/oxidase: TRUGW13939_02782, TRUGW13939_07238. Alternatively: Hypoxanthine + Oxygen + H2O <=> Xanthine + Hydrogen peroxide (R01769, EC 1.17.3.2). Catalysed by xanthine dehydrogenase/oxidase: TRUGW13939_02782, TRUGW13939_07238.
Step 7: Xanthine => Urate. Xanthine + NAD+ + H2O <=> Urate + NADH + H+ (R02103, EC 1.17.1.4). Catalysed by xanthine dehydrogenase/oxidase: TRUGW13939_02782, TRUGW13939_07238. Alternatively: Xanthine + H2O + Oxygen <=> Urate + Hydrogen peroxide (R02107, EC 1.17.3.2). Catalysed by xanthine dehydrogenase/oxidase: TRUGW13939_02782, TRUGW13939_07238.

Reaction sequence 4
Step 1: IMP => Xanthosine 5'-phosphate. IMP + NAD+ + H2O <=> Xanthosine 5'-phosphate + NADH + H+ (R01130, EC 1.1.1.205). Catalysed by IMP dehydrogenase: TRUGW13939_10044.
Step 2: Xanthosine 5'-phosphate => GMP. ATP + Xanthosine 5'-phosphate + Ammonia <=> AMP + Diphosphate + GMP (R01230, EC 6.3.5.2). Catalysed by GMP synthase (glutamine-hydrolysing): TRUGW13939_07750. Alternatively: ATP + Xanthosine 5'-phosphate + L-Glutamine + H2O <=> AMP + Diphosphate + GMP + L-Glutamate (R01231, EC 6.3.5.2). Catalysed by GMP synthase (glutamine-hydrolysing): TRUGW13939_07750.
Step 3: GMP <=> GDP. ATP + GMP <=> ADP + GDP (R00332, EC 2.7.4.8). Catalysed by guanylate kinase: TRUGW13939_03554, TRUGW13939_06736.
Step 4: GDP <=> GTP. ATP + GDP <=> ADP + GTP (R00330, EC 2.7.4.6). Catalysed by nucleoside-diphosphate kinase: TRUGW13939_08423.

Reaction sequence 5
Step 1: UMP <=> UDP. ATP + UMP <=> ADP + UDP (R00158, EC 2.7.4.14). Catalysed by UMP-CMP kinase: TRUGW13939_09643.
Step 2: UDP <=> UTP. ATP + UDP <=> ADP + UTP (R00156, EC 2.7.4.6). Catalysed by nucleoside-diphosphate kinase: TRUGW13939_08423.
Step 3: UTP => CTP. ATP + UTP + Ammonia <=> ADP + Orthophosphate + CTP (R00571, EC 6.3.4.2). Catalysed by CTP synthase: TRUGW13939_00191, TRUGW13939_10577. Alternatively: ATP + UTP + L-Glutamine + H2O <=> ADP + Orthophosphate + CTP + L-Glutamate (R00573, EC 6.3.4.2). Catalysed by CTP synthase: TRUGW13939_00191, TRUGW13939_10577.
Step 4: CTP <=> CDP. ATP + CDP <=> ADP + CTP (R00570, EC 2.7.4.6). Catalysed by nucleoside-diphosphate kinase: TRUGW13939_08423.

Reaction sequence 6 (genes listed for only part of it)
Step 1: IMP => N6-(1,2-Dicarboxyethyl)-AMP. GTP + IMP + L-Aspartate <=> GDP + Orthophosphate + N6-(1,2-Dicarboxyethyl)-AMP (R01135, EC 6.3.4.4). Catalysed by adenylosuccinate synthase: TRUGW13939_08995.
Step 2: N6-(1,2-Dicarboxyethyl)-AMP => AMP. Reaction R01083. No gene is listed for this step.
Step 3: AMP <=> ADP. ATP + AMP <=> 2 ADP (R00127, EC 2.7.4.3). Catalysed by adenylate kinase: TRUGW13939_11494. Alternatively: Nucleoside triphosphate + AMP <=> NDP + ADP (R00333, EC 2.7.4.10). Catalysed by nucleoside-triphosphate--adenylate kinase: TRUGW13939_00406.
Step 4: ADP <=> ATP. ATP + NDP <=> ADP + Nucleoside triphosphate (R00331, EC 2.7.4.6). Catalysed by nucleoside-diphosphate kinase: TRUGW13939_08423.

Reaction sequence 7 (genes listed for only part of it)
Step 1: GMP => Guanosine. Reaction R01227. No gene is listed for this step.
Step 2: Guanosine <=> Guanine. Guanosine + Orthophosphate <=> Guanine + alpha-D-Ribose 1-phosphate (R02147, EC 2.4.2.1). Catalysed by purine-nucleoside phosphorylase: TRUGW13939_07250.
Step 3: Guanine => Xanthine. Guanine + H2O <=> Xanthine + Ammonia (R01676, EC 3.5.4.3). Catalysed by guanine deaminase: TRUGW13939_06642, TRUGW13939_07326.
Step 4: Xanthine => Urate. Reaction R02103 (TRUGW13939_02782, TRUGW13939_07238), as in step 7 of reaction sequence 3. Alternatively: Reaction R02107 (TRUGW13939_02782, TRUGW13939_07238), as in step 7 of reaction sequence 3.

Further reactions
  ADP => AMP. ADP + H2O <=> AMP + Orthophosphate (R00122, EC 3.6.1.5). Catalysed by Golgi apyrase: TRUGW13939_05557.
  Adenine <=> AMP. AMP + Diphosphate <=> Adenine + 5-Phospho-alpha-D-ribose 1-diphosphate (R00190, EC 2.4.2.7). Catalysed by adenine phosphoribosyltransferase: TRUGW13939_02097.
  Adenine => Hypoxanthine. Adenine + H2O <=> Hypoxanthine + Ammonia (R01244, EC 3.5.4.2). Catalysed by adenine deaminase: TRUGW13939_06027.
  GDP => GMP. GDP + H2O <=> GMP + Orthophosphate (R00328, EC 3.6.1.5). Catalysed by Golgi apyrase: TRUGW13939_05557.
  dGMP => Deoxyguanosine. dGMP + H2O <=> Deoxyguanosine + Orthophosphate (R01968, EC 3.1.3.89). Catalysed by 5'-deoxynucleotidase: TRUGW13939_04678, TRUGW13939_07607.
  Deoxyguanosine <=> Guanine. Deoxyguanosine + Orthophosphate <=> Guanine + 2-Deoxy-D-ribose 1-phosphate (R01969, EC 2.4.2.1). Catalysed by purine-nucleoside phosphorylase: TRUGW13939_07250.
  dGMP <=> dGDP. ATP + dGMP <=> ADP + dGDP (R02090, EC 2.7.4.8). Catalysed by guanylate kinase: TRUGW13939_03554, TRUGW13939_06736.
  CDP => CMP. CDP + H2O <=> CMP + Orthophosphate (R00514, EC 3.6.1.5). Catalysed by Golgi apyrase: TRUGW13939_05557.
  Cytosine => Uracil. Cytosine + H2O <=> Uracil + Ammonia (R00974, EC 3.5.4.1). Catalysed by cytosine/creatinine deaminase: TRUGW13939_00444.
  Uracil => UMP. UMP + Diphosphate <=> Uracil + 5-Phospho-alpha-D-ribose 1-diphosphate (R00966, EC 2.4.2.9). Catalysed by uracil phosphoribosyltransferase: TRUGW13939_03958, TRUGW13939_07953.
  Uridine => UMP. ATP + Uridine <=> ADP + UMP (R00964, EC 2.7.1.48). Catalysed by uridine kinase: TRUGW13939_06331.
  Uridine => UMP. GTP + Uridine <=> GDP + UMP (R00968, EC 2.7.1.48). Catalysed by uridine kinase: TRUGW13939_06331.
  Uridine => Uracil. Uridine + H2O <=> Uracil + D-Ribose (R01080, EC 3.2.2.3). Catalysed by uridine nucleosidase: TRUGW13939_03721.
  Cytidine => CMP. ATP + Cytidine <=> ADP + CMP (R00513, EC 2.7.1.48). Catalysed by uridine kinase: TRUGW13939_06331.
  CMP <=> CDP. ATP + CMP <=> ADP + CDP (R00512, EC 2.7.4.14). Catalysed by UMP-CMP kinase: TRUGW13939_09643.
  Cytidine => CMP. GTP + Cytidine <=> GDP + CMP (R00517, EC 2.7.1.48). Catalysed by uridine kinase: TRUGW13939_06331.
  Cytidine => Uridine. Cytidine + H2O <=> Uridine + Ammonia (R01878, EC 3.5.4.5). Catalysed by cytidine deaminase: TRUGW13939_01018.
  dCMP => dUMP. dCMP + H2O <=> dUMP + Ammonia (R01663, EC 3.5.4.12). Catalysed by dCMP deaminase: TRUGW13939_06084.
  dUMP => dUDP. ATP + dUMP <=> ADP + dUDP (R02098, EC 2.7.4.9). Catalysed by dTMP kinase: TRUGW13939_08427.
  dUMP => Deoxyuridine. dUMP + H2O <=> Deoxyuridine + Orthophosphate (R02102, EC 3.1.3.89). Catalysed by 5'-deoxynucleotidase: TRUGW13939_04678, TRUGW13939_07607.
  dCMP => Deoxycytidine. dCMP + H2O <=> Deoxycytidine + Orthophosphate (R01664, EC 3.1.3.89). Catalysed by 5'-deoxynucleotidase: TRUGW13939_04678, TRUGW13939_07607.
  dCMP <=> dCDP. ATP + dCMP <=> ADP + dCDP (R01665, EC 2.7.4.14). Catalysed by UMP-CMP kinase: TRUGW13939_09643.
  Deoxycytidine => Deoxyuridine. Deoxycytidine + H2O <=> Deoxyuridine + Ammonia (R02485, EC 3.5.4.5). Catalysed by cytidine deaminase: TRUGW13939_01018.
  dTMP => Thymidine. dTMP + H2O <=> Thymidine + Orthophosphate (R01569, EC 3.1.3.89). Catalysed by 5'-deoxynucleotidase: TRUGW13939_04678, TRUGW13939_07607.
  dTDP => dTMP. dTDP + H2O <=> dTMP + Orthophosphate (R02092, EC 3.6.1.5). Catalysed by Golgi apyrase: TRUGW13939_05557.
  dTTP => dTDP. dTTP + H2O <=> dTDP + Orthophosphate (R02095, EC 3.6.1.5). Catalysed by Golgi apyrase: TRUGW13939_05557.
  dTTP => dTMP. dTTP + H2O <=> dTMP + Diphosphate (R11323, EC 3.6.1.-). Catalysed by nucleoside triphosphate pyrophosphatase: TRUGW13939_09194.
  Adenosine <=> AMP. ATP + Adenosine <=> ADP + AMP (R00185, EC 2.7.1.20). Catalysed by adenosine kinase: TRUGW13939_08079.
  Adenosine <=> Adenine. Adenosine + Orthophosphate <=> Adenine + alpha-D-Ribose 1-phosphate (R01561, EC 2.4.2.1). Catalysed by purine-nucleoside phosphorylase: TRUGW13939_07250.
  Xanthosine <=> Xanthine. Xanthosine + Orthophosphate <=> Xanthine + alpha-D-Ribose 1-phosphate (R02297, EC 2.4.2.1). Catalysed by purine-nucleoside phosphorylase: TRUGW13939_07250.
  ATP => ADP. ATP + H2O <=> ADP + Orthophosphate (R00086, EC 3.6.1.5). Catalysed by Golgi apyrase: TRUGW13939_05557.
  GTP => GDP. GTP + H2O <=> GDP + Orthophosphate (R00335, EC 3.6.1.5). Catalysed by Golgi apyrase: TRUGW13939_05557.
  UTP => UDP. UTP + H2O <=> UDP + Orthophosphate (R00159, EC 3.6.1.5). Catalysed by Golgi apyrase: TRUGW13939_05557.
  UTP => UMP. UTP + H2O <=> UMP + Diphosphate (R00662, EC 3.6.1.-). Catalysed by nucleoside triphosphate pyrophosphatase: TRUGW13939_09194.
  CTP => CMP. CTP + H2O <=> CMP + Diphosphate (R00515, EC 3.6.1.-). Catalysed by nucleoside triphosphate pyrophosphatase: TRUGW13939_09194.
  CTP => CDP. CTP + H2O <=> CDP + Orthophosphate (R00569, EC 3.6.1.5). Catalysed by Golgi apyrase: TRUGW13939_05557.
  XTP => Xanthosine 5'-phosphate. XTP + H2O <=> Xanthosine 5'-phosphate + Diphosphate (R02720, EC 3.6.1.66). Catalysed by XTP/dITP diphosphohydrolase: TRUGW13939_07960, TRUGW13939_11950.
  dIDP <=> dITP. ATP + dIDP <=> ADP + dITP (R03530, EC 2.7.4.6). Catalysed by nucleoside-diphosphate kinase: TRUGW13939_08423.
  dITP => 2'-Deoxyinosine 5'-phosphate. dITP + H2O <=> 2'-Deoxyinosine 5'-phosphate + Diphosphate (R03531, EC 3.6.1.66). Catalysed by XTP/dITP diphosphohydrolase: TRUGW13939_07960, TRUGW13939_11950.
  2'-Deoxyinosine 5'-phosphate => Deoxyinosine. 2'-Deoxyinosine 5'-phosphate + H2O <=> Deoxyinosine + Orthophosphate (R12958, EC 3.1.3.89). Catalysed by 5'-deoxynucleotidase: TRUGW13939_04678, TRUGW13939_07607.
  Deoxyinosine <=> Hypoxanthine. Deoxyinosine + Orthophosphate <=> Hypoxanthine + 2-Deoxy-D-ribose 1-phosphate (R02748, EC 2.4.2.1). Catalysed by purine-nucleoside phosphorylase: TRUGW13939_07250.
  ITP => IDP. ITP + H2O <=> IDP + Orthophosphate (R00719, EC 3.6.1.5). Catalysed by Golgi apyrase: TRUGW13939_05557.
  IDP <=> ITP. ATP + IDP <=> ADP + ITP (R00722, EC 2.7.4.6). Catalysed by nucleoside-diphosphate kinase: TRUGW13939_08423.
  IDP => IMP. IDP + H2O <=> IMP + Orthophosphate (R00961, EC 3.6.1.5). Catalysed by Golgi apyrase: TRUGW13939_05557.
  dAMP <=> dADP. ATP + dAMP <=> ADP + dADP (R01547, EC 2.7.4.3). Catalysed by adenylate kinase: TRUGW13939_11494.
  dAMP => Deoxyadenosine. dAMP + H2O <=> Deoxyadenosine + Orthophosphate (R02088, EC 3.1.3.89). Catalysed by 5'-deoxynucleotidase: TRUGW13939_04678, TRUGW13939_07607.
  Deoxyadenosine => Deoxyinosine. Deoxyadenosine + H2O <=> Deoxyinosine + Ammonia (R02556, EC 3.5.4.4). Catalysed by adenosine deaminase CECR1: TRUGW13939_10516.
  Deoxyadenosine <=> Adenine. Deoxyadenosine + Orthophosphate <=> Adenine + 2-Deoxy-D-ribose 1-phosphate (R02557, EC 2.4.2.1). Catalysed by purine-nucleoside phosphorylase: TRUGW13939_07250.

Name of this pathway: Nucleotide metabolism - Talaromyces rugulosus
KEGG pathway trg01232
Class: Pathway map

Modules complete in this genome
  Guanine ribonucleotide biosynthesis, IMP => GDP,GTP (M00050)
  Pyrimidine ribonucleotide biosynthesis, UMP => UDP/UTP,CDP/CTP (M00052)
  Deoxyribonucleotide biosynthesis, ADP/GDP/CDP/UDP => dATP/dGTP/dCTP/dUTP (M00053)
  Pyrimidine deoxyribonucleotide biosynthesis, UDP => dTTP (M00938)
  Adenine ribonucleotide degradation, AMP => Urate (M00958)
